# Cardiolipin Biosynthesis CL(22:5(4Z,7Z,10Z,13Z,16Z)/14:0/16:1(9Z)/20:3(11Z,14Z,17Z)) (SMP0673221)

Organism: Rattus norvegicus
Category: Metabolite Pathway / Metabolic
Propagated by homology from SMP022

## Summary
Cardiolipin (CL) is an important component of the inner mitochondrial membrane where it constitutes about 20% of the total lipid composition. It is essential for the optimal function of numerous enzymes that are involved in mitochondrial energy metabolism (Wikipedia). Cardiolipin biosynthesis occurs mainly in the mitochondria, but there also exists an alternative synthesis route for CDP-diacylglycerol that takes place in the endoplasmic reticulum. This second route may supplement this pathway. All membrane-localized enzymes are coloured dark green in the image. First, dihydroxyacetone phosphate (or glycerone phosphate) from glycolysis is used by the cytosolic enzyme glycerol-3-phosphate dehydrogenase [NAD(+)] to synthesize sn-glycerol 3-phosphate. Second, the mitochondrial outer membrane enzyme glycerol-3-phosphate acyltransferase esterifies an acyl-group to the sn-1 position of sn-glycerol 3-phosphate to form 1-acyl-sn-glycerol 3-phosphate (lysophosphatidic acid or LPA). Third, the enzyme 1-acyl-sn-glycerol-3-phosphate acyltransferase converts LPA into phosphatidic acid (PA or 1,2-diacyl-sn-glycerol 3-phosphate) by esterifying an acyl-group to the sn-2 position of the glycerol backbone. PA is then transferred to the inner mitochondrial membrane to continue cardiolipin synthesis. Fourth, magnesium-dependent phosphatidate cytidylyltransferase catalyzes the conversion of PA into CDP-diacylglycerol. Fifth, CDP-diacylglycerol--glycerol-3-phosphate 3-phosphatidyltransferase synthesizes phosphatidylglycerophosphate (PGP). Sixth, phosphatidylglycerophosphatase and protein-tyrosine phosphatase dephosphorylates PGP to form phosphatidylglycerol (PG). Last, cardiolipin synthase catalyzes the synthesis of cardiolipin by transferring a phosphatidyl group from a second CDP-diacylglycerol to PG. It requires a divalent metal cation cofactor.

## References
PMID 15057822, PMID 22673903, PMID 15489334, PMID 15632090